One subsystem of KBase model GCF_000023445.1, a genome-scale metabolic model of Maridesulfovibrio salexigens DSM 2638: 8 reactions and 11 genes.
The model file names no subsystems; reactions are grouped by the subsystem or pathway that their identifiers have in BiGG, VMH, KEGG or MetaCyc, so a group may be only a fragment of its pathway.

reaction | equation | compartment | EC | gene rule | PMID
ATP:D-ribose 5-phosphotransferase | ATP + D-Ribose <-> ADP + H+ + ribose-5-phosphate | cytosol | 2.7.1.15 | DESAL_RS12845 | -
D-ribose-5-phosphate aldose-ketose-isomerase | ribose-5-phosphate <-> D-Ribulose5-phosphate | cytosol | 5.3.1.6 | DESAL_RS18680 | -
D-Ribulose-5-phosphate 3-epimerase | D-Ribulose5-phosphate <-> D-Xylulose5-phosphate | cytosol | 5.1.3.1 | DESAL_RS06230 | -
Sedoheptulose-7-phosphate:D-glyceraldehyde-3-phosphate glycolaldehyde transferase | Glyceraldehyde3-phosphate + Sedoheptulose7-phosphate <-> ribose-5-phosphate + D-Xylulose5-phosphate | cytosol | 2.2.1.1 | DESAL_RS18685 or (DESAL_RS02880 and DESAL_RS02800) or (DESAL_RS02805 and DESAL_RS02885) | -
ATP:D-ribose-5-phosphate diphosphotransferase | ATP + ribose-5-phosphate <-> AMP + H+ + PRPP | cytosol | 2.7.6.1 | DESAL_RS14820 | -
2-deoxy-D-ribose-5-phosphate acetaldehyde-lyase (D-glyceraldehyde-3-phosphate-forming) | deoxyribose-5-phosphate <-> Acetaldehyde + Glyceraldehyde3-phosphate | cytosol | 4.1.2.4 | DESAL_RS07645 | -
sedoheptulose-7-phosphate:D-glyceraldehyde-3-phosphate glyceronetransferase | Glyceraldehyde3-phosphate + Sedoheptulose7-phosphate <-> D-fructose-6-phosphate + D-Erythrose4-phosphate | cytosol | 2.2.1.2 | DESAL_RS15235 | -
Deoxyribokinase | ADP + H+ + deoxyribose-5-phosphate <-> ATP + Thyminose | cytosol | 2.7.1.15 | DESAL_RS12845 | -

Subsystem: Pentose phosphate pathway